A KEGG organism pathway
Organism: Wolinella succinogenes (Prokaryotes > Bacteria > Campylobacterota > Wolinella)
Genes are placed on KEGG's reference pathway by orthology. The organism may not use every step.

Reaction sequence 1 (genes listed for only part of it)
(1) Sulfate => Adenylyl sulfate. ATP + Sulfate <=> Diphosphate + Adenylyl sulfate (R00529, EC 2.7.7.4). Catalysed by sulfate adenylyltransferase subunit 1: WS1008; sulfate adenylyltransferase subunit 2: WS1009; sulfate adenylyltransferase: WS1938.
(2) Adenylyl sulfate => 3'-Phosphoadenylyl sulfate. Reaction R00509. No gene is listed for this step.
(3) 3'-Phosphoadenylyl sulfate => Sulfite. Thioredoxin + 3'-Phosphoadenylyl sulfate <=> Thioredoxin disulfide + Sulfite + Adenosine 3',5'-bisphosphate (R02021, EC 1.8.4.8). Catalysed by phosphoadenosine phosphosulfate reductase: CYSH (WS1010).
(4) Sulfite => Hydrogen sulfide. Hydrogen sulfide + 6 Oxidized ferredoxin + 3 H2O <=> Sulfite + 6 Reduced ferredoxin + 6 H+ (R00859, EC 1.8.7.1). Catalysed by sulfite reductase (ferredoxin): WS1004.

Further reactions
* Thiosulfate => Tetrathionate. 2 Thiosulfate + 2 Ferricytochrome c <=> Tetrathionate + 2 Ferrocytochrome c (R00029, EC 1.8.2.2). Catalysed by thiosulfate dehydrogenase: CYTA (WS0009).
* Hydrogen sulfide => L-Cysteine. O-Acetyl-L-serine + Hydrogen sulfide <=> L-Cysteine + Acetate (R00897, EC 2.5.1.47). Catalysed by cysteine synthase: WS1188.
* Links Tetrathionate and Thiosulfate. Tetrathionate + 2 e- <=> 2 Thiosulfate (R10150). Catalysed by tetrathionate reductase subunit A: TTRA (WS0938); tetrathionate reductase subunit B: TTRB (WS0936); tetrathionate reductase subunit C: nuoM (WS0937).

This pathway is Sulfur cycle - Wolinella succinogenes.
KEGG pathway wsu01320
Class: Pathway map

Sulfur is one of the six most common chemical elements CHNOPS that constitute living organisms. This map shows a biogeochemical cycle of sulfur compounds and how different microorganisms are responsible for chemical transformations under different environments including atmospheric, hydrospheric and lithospheric environments. Details of chemical reactions and responsible enzymes are shown in map00920 for Sulfur metabolism. Here chemical transformations are represented by KEGG modules, including sulfur reduction from elemental sulfur to hydrogen sulfide by sulfur-reducing bacteria and archaea, sulfide oxidation from hydrogen sulfide to elemental sulfur by sulfur-oxidizing phototrophs, sulfur oxidataion from thiosulfate to sulfate by sulfur-oxidizing chemotrophs, dissimilatory sulfate reduction by sulfate-reducing bacteria and archaea, and assimilatory sulfate reduction by both prokaryotes and eukaryotes excluding animals.

Modules complete in this genome
* Cysteine biosynthesis, serine => cysteine (M00021)
